azospira_genomic (mishakula-group/community_sampling): Exchange and demand reactions (part 8 of 9)
Organism: an organism or community that the file does not name
7339 reactions.

Boundary reactions, fraction_reaction, leaves the system: agri_rxn07481_agri_c0_agri_c lower bound; agri_rxn07481_agri_c0_agri_c upper bound; agri_rxn07482_agri_c0_agri_c lower bound; agri_rxn07482_agri_c0_agri_c upper bound; agri_rxn07490_agri_c0_agri_c lower bound; agri_rxn07490_agri_c0_agri_c upper bound; agri_rxn07579_agri_c0_agri_c upper bound; agri_rxn07584_agri_c0_agri_c upper bound; agri_rxn07586_agri_c0_agri_c lower bound; agri_rxn07586_agri_c0_agri_c upper bound; agri_rxn07587_agri_c0_agri_c lower bound; agri_rxn07587_agri_c0_agri_c upper bound; agri_rxn07623_agri_c0_agri_c lower bound; agri_rxn07623_agri_c0_agri_c upper bound; agri_rxn07645_agri_c0_agri_c upper bound; agri_rxn07679_agri_c0_agri_c lower bound; agri_rxn07679_agri_c0_agri_c upper bound; agri_rxn07680_agri_c0_agri_c lower bound; agri_rxn07680_agri_c0_agri_c upper bound; agri_rxn07681_agri_c0_agri_c lower bound; agri_rxn07681_agri_c0_agri_c upper bound; agri_rxn07683_agri_c0_agri_c lower bound; agri_rxn07683_agri_c0_agri_c upper bound; agri_rxn07684_agri_c0_agri_c lower bound; agri_rxn07684_agri_c0_agri_c upper bound; agri_rxn07685_agri_c0_agri_c lower bound; agri_rxn07685_agri_c0_agri_c upper bound; agri_rxn07687_agri_c0_agri_c lower bound; agri_rxn07687_agri_c0_agri_c upper bound; agri_rxn07688_agri_c0_agri_c lower bound; agri_rxn07688_agri_c0_agri_c upper bound; agri_rxn07689_agri_c0_agri_c lower bound; agri_rxn07689_agri_c0_agri_c upper bound; agri_rxn07726_agri_c0_agri_c lower bound; agri_rxn07726_agri_c0_agri_c upper bound; agri_rxn07727_agri_c0_agri_c lower bound; agri_rxn07727_agri_c0_agri_c upper bound; agri_rxn07742_agri_c0_agri_c lower bound; agri_rxn07742_agri_c0_agri_c upper bound; agri_rxn07743_agri_c0_agri_c lower bound; agri_rxn07743_agri_c0_agri_c upper bound; agri_rxn07879_agri_c0_agri_c lower bound; agri_rxn07879_agri_c0_agri_c upper bound; agri_rxn07880_agri_c0_agri_c lower bound; agri_rxn07880_agri_c0_agri_c upper bound; agri_rxn07882_agri_c0_agri_c lower bound; agri_rxn07882_agri_c0_agri_c upper bound; agri_rxn07883_agri_c0_agri_c lower bound; agri_rxn07883_agri_c0_agri_c upper bound; agri_rxn07884_agri_c0_agri_c lower bound; agri_rxn07884_agri_c0_agri_c upper bound; agri_rxn07976_agri_c0_agri_c upper bound; agri_rxn07977_agri_c0_agri_c upper bound; agri_rxn07978_agri_c0_agri_c upper bound; agri_rxn07980_agri_c0_agri_c upper bound; agri_rxn07981_agri_c0_agri_c lower bound; agri_rxn07981_agri_c0_agri_c upper bound; agri_rxn07987_agri_c0_agri_c lower bound; agri_rxn07987_agri_c0_agri_c upper bound; agri_rxn07989_agri_c0_agri_c lower bound; agri_rxn07989_agri_c0_agri_c upper bound; agri_rxn07991_agri_c0_agri_c lower bound; agri_rxn07991_agri_c0_agri_c upper bound; agri_rxn07992_agri_c0_agri_c lower bound; agri_rxn07992_agri_c0_agri_c upper bound; agri_rxn07993_agri_c0_agri_c lower bound; agri_rxn07993_agri_c0_agri_c upper bound; agri_rxn07997_agri_c0_agri_c upper bound; agri_rxn07998_agri_c0_agri_c upper bound; agri_rxn08000_agri_c0_agri_c upper bound; agri_rxn08001_agri_c0_agri_c upper bound; agri_rxn08002_agri_c0_agri_c upper bound; agri_rxn08014_agri_c0_agri_c upper bound; agri_rxn08020_agri_c0_agri_c upper bound; agri_rxn08021_agri_c0_agri_c upper bound; agri_rxn08022_agri_c0_agri_c upper bound; agri_rxn08040_agri_c0_agri_c lower bound; agri_rxn08040_agri_c0_agri_c upper bound; agri_rxn08043_agri_c0_agri_c upper bound; agri_rxn08044_agri_c0_agri_c upper bound; agri_rxn08062_c0 lower bound; agri_rxn08062_c0 upper bound; agri_rxn08094_agri_c0_agri_c upper bound; agri_rxn08097_c0 upper bound; agri_rxn08111_agri_c0_agri_c upper bound; agri_rxn08130_agri_c0_agri_c upper bound; agri_rxn08131_agri_c0_agri_c upper bound; agri_rxn08141_c0 upper bound; agri_rxn08154_c0 upper bound; agri_rxn08160_c0 upper bound; agri_rxn08168_agri_c0_agri_c upper bound; agri_rxn08173_c0 upper bound; agri_rxn08188_c0 upper bound; agri_rxn08196_c0 lower bound; agri_rxn08196_c0 upper bound; agri_rxn08233_c0 lower bound; agri_rxn08233_c0 upper bound; agri_rxn08239_c0 upper bound; agri_rxn08240_c0 lower bound; agri_rxn08240_c0 upper bound; agri_rxn08262_c0 lower bound; agri_rxn08262_c0 upper bound; agri_rxn08270_c0 lower bound; agri_rxn08270_c0 upper bound; agri_rxn08275_c0 lower bound; agri_rxn08275_c0 upper bound; agri_rxn08280_c0 upper bound; agri_rxn08299_agri_c0_agri_c upper bound; agri_rxn08323_c0 lower bound; agri_rxn08323_c0 upper bound; agri_rxn08335_agri_c0_agri_c upper bound; agri_rxn08345_agri_c0_agri_c lower bound; agri_rxn08345_agri_c0_agri_c upper bound; agri_rxn08350_c0 lower bound; agri_rxn08350_c0 upper bound; agri_rxn08352_agri_c0_agri_c lower bound; agri_rxn08376_c0 lower bound; agri_rxn08376_c0 upper bound; agri_rxn08386_agri_c0_agri_c lower bound; agri_rxn08386_agri_c0_agri_c upper bound; agri_rxn08387_agri_c0_agri_c lower bound; agri_rxn08387_agri_c0_agri_c upper bound; agri_rxn08390_agri_c0_agri_c lower bound; agri_rxn08390_agri_c0_agri_c upper bound; agri_rxn08391_agri_c0_agri_c lower bound; agri_rxn08391_agri_c0_agri_c upper bound; agri_rxn08392_agri_c0_agri_c upper bound; agri_rxn08393_agri_c0_agri_c lower bound; agri_rxn08393_agri_c0_agri_c upper bound; agri_rxn08394_agri_c0_agri_c lower bound; agri_rxn08394_agri_c0_agri_c upper bound; agri_rxn08395_agri_c0_agri_c lower bound; agri_rxn08395_agri_c0_agri_c upper bound; agri_rxn08398_agri_c0_agri_c lower bound; agri_rxn08398_agri_c0_agri_c upper bound; agri_rxn08399_agri_c0_agri_c lower bound; agri_rxn08399_agri_c0_agri_c upper bound; agri_rxn08413_agri_c0_agri_c lower bound; agri_rxn08413_agri_c0_agri_c upper bound; agri_rxn08433_agri_c0_agri_c upper bound; agri_rxn08434_agri_c0_agri_c upper bound; agri_rxn08438_agri_c0_agri_c upper bound; agri_rxn08439_agri_c0_agri_c upper bound; agri_rxn08440_agri_c0_agri_c upper bound; agri_rxn08441_agri_c0_agri_c upper bound; agri_rxn08444_agri_c0_agri_c upper bound; agri_rxn08448_c0 upper bound; agri_rxn08449_c0 upper bound; agri_rxn08450_c0 upper bound; agri_rxn08451_c0 upper bound.

Boundary reactions, fraction_reaction, leaves the system: agri_rxn08452_c0 upper bound; agri_rxn08453_c0 upper bound; agri_rxn08454_c0 upper bound; agri_rxn08455_c0 upper bound; agri_rxn08456_c0 upper bound; agri_rxn08457_c0 upper bound; agri_rxn08473_c0 lower bound; agri_rxn08473_c0 upper bound; agri_rxn08474_c0 upper bound; agri_rxn08527_agri_c0_agri_c upper bound; agri_rxn08528_agri_c0_agri_c upper bound; agri_rxn08535_c0 upper bound; agri_rxn08556_agri_c0_agri_c upper bound; agri_rxn08557_agri_c0_agri_c upper bound; agri_rxn08558_agri_c0_agri_c upper bound; agri_rxn08578_c0 lower bound; agri_rxn08578_c0 upper bound; agri_rxn08598_agri_c0_agri_c upper bound; agri_rxn08605_agri_c0_agri_c lower bound; agri_rxn08647_agri_c0_agri_c upper bound; agri_rxn08652_c0 lower bound; agri_rxn08652_c0 upper bound; agri_rxn08661_c0 lower bound; agri_rxn08661_c0 upper bound; agri_rxn08670_agri_c0_agri_c lower bound; agri_rxn08670_agri_c0_agri_c upper bound; agri_rxn08691_c0 lower bound; agri_rxn08691_c0 upper bound; agri_rxn08700_agri_c0_agri_c upper bound; agri_rxn08703_agri_c0_agri_c upper bound; agri_rxn08706_agri_c0_agri_c upper bound; agri_rxn08715_c0 upper bound; agri_rxn08733_agri_c0_agri_c lower bound; agri_rxn08733_agri_c0_agri_c upper bound; agri_rxn08742_c0 lower bound; agri_rxn08742_c0 upper bound; agri_rxn08756_agri_c0_agri_c upper bound; agri_rxn08762_c0 upper bound; agri_rxn08764_agri_c0_agri_c lower bound; agri_rxn08764_agri_c0_agri_c upper bound; agri_rxn08766_agri_c0_agri_c upper bound; agri_rxn08767_agri_c0_agri_c upper bound; agri_rxn08775_agri_c0_agri_c lower bound; agri_rxn08775_agri_c0_agri_c upper bound; agri_rxn08854_c0 lower bound; agri_rxn08854_c0 upper bound; agri_rxn08857_agri_c0_agri_c lower bound; agri_rxn08857_agri_c0_agri_c upper bound; agri_rxn08890_agri_c0_agri_c lower bound; agri_rxn08892_agri_c0_agri_c lower bound; agri_rxn08892_agri_c0_agri_c upper bound; agri_rxn08893_agri_c0_agri_c lower bound; agri_rxn08893_agri_c0_agri_c upper bound; agri_rxn08894_agri_c0_agri_c lower bound; agri_rxn08894_agri_c0_agri_c upper bound; agri_rxn08900_agri_c0_agri_c upper bound; agri_rxn08901_agri_c0_agri_c upper bound; agri_rxn08924_c0 upper bound; agri_rxn08926_agri_c0_agri_c lower bound; agri_rxn08926_agri_c0_agri_c upper bound; agri_rxn08927_agri_c0_agri_c lower bound; agri_rxn08927_agri_c0_agri_c upper bound; agri_rxn08928_agri_c0_agri_c lower bound; agri_rxn08928_agri_c0_agri_c upper bound; agri_rxn08929_agri_c0_agri_c lower bound; agri_rxn08929_agri_c0_agri_c upper bound; agri_rxn08971_agri_c0_agri_c upper bound; agri_rxn08972_c0 lower bound; agri_rxn08972_c0 upper bound; agri_rxn08973_c0 lower bound; agri_rxn08974_c0 lower bound; agri_rxn08975_agri_c0_agri_c upper bound; agri_rxn08976_agri_c0_agri_c upper bound; agri_rxn08981_agri_c0_agri_c upper bound; agri_rxn08989_c0 upper bound; agri_rxn08990_c0 lower bound; agri_rxn08990_c0 upper bound; agri_rxn09010_agri_c0_agri_c upper bound; agri_rxn09011_agri_c0_agri_c upper bound; agri_rxn09038_agri_c0_agri_c upper bound; agri_rxn09069_agri_c0_agri_c upper bound; agri_rxn09101_agri_c0_agri_c upper bound; agri_rxn09104_agri_c0_agri_c upper bound; agri_rxn09106_agri_c0_agri_c upper bound; agri_rxn09108_agri_c0_agri_c upper bound; agri_rxn09109_agri_c0_agri_c upper bound; agri_rxn09110_agri_c0_agri_c upper bound; agri_rxn09111_agri_c0_agri_c upper bound; agri_rxn09112_agri_c0_agri_c upper bound; agri_rxn09113_agri_c0_agri_c upper bound; agri_rxn09114_agri_c0_agri_c upper bound; agri_rxn09115_c0 upper bound; agri_rxn09167_agri_c0_agri_c upper bound; agri_rxn09171_c0 lower bound; agri_rxn09171_c0 upper bound; agri_rxn09174_agri_c0_agri_c lower bound; agri_rxn09174_agri_c0_agri_c upper bound; agri_rxn09177_agri_c0_agri_c upper bound; agri_rxn09199_agri_c0_agri_c upper bound; agri_rxn09202_agri_c0_agri_c upper bound; agri_rxn09247_c0 lower bound; agri_rxn09247_c0 upper bound; agri_rxn09270_c0 upper bound; agri_rxn09272_agri_c0_agri_c upper bound; agri_rxn09288_agri_c0_agri_c upper bound; agri_rxn09295_c0 upper bound; agri_rxn09304_c0 upper bound; agri_rxn09306_c0 lower bound; agri_rxn09306_c0 upper bound; agri_rxn09388_c0 upper bound; agri_rxn09389_c0 lower bound; agri_rxn09389_c0 upper bound; agri_rxn09399_agri_c0_agri_c lower bound; agri_rxn09399_agri_c0_agri_c upper bound; agri_rxn09402_agri_c0_agri_c lower bound; agri_rxn09402_agri_c0_agri_c upper bound; agri_rxn09444_agri_c0_agri_c upper bound; agri_rxn09449_agri_c0_agri_c upper bound; agri_rxn09452_agri_c0_agri_c upper bound; agri_rxn09453_agri_c0_agri_c upper bound; agri_rxn09456_agri_c0_agri_c upper bound; agri_rxn09516_agri_c0_agri_c upper bound; agri_rxn09517_agri_c0_agri_c upper bound; agri_rxn09519_agri_c0_agri_c lower bound; agri_rxn09519_agri_c0_agri_c upper bound; agri_rxn09657_c0 lower bound; agri_rxn09657_c0 upper bound; agri_rxn09660_c0 upper bound; agri_rxn09672_c0 lower bound; agri_rxn09672_c0 upper bound; agri_rxn09673_c0 lower bound; agri_rxn09673_c0 upper bound; agri_rxn09678_c0 lower bound; agri_rxn09678_c0 upper bound; agri_rxn09690_c0 lower bound; agri_rxn09690_c0 upper bound; agri_rxn09696_c0 lower bound; agri_rxn09696_c0 upper bound; agri_rxn09731_c0 lower bound; agri_rxn09882_agri_c0_agri_c lower bound; agri_rxn09882_agri_c0_agri_c upper bound; agri_rxn09886_agri_c0_agri_c lower bound; agri_rxn09886_agri_c0_agri_c upper bound; agri_rxn09948_agri_c0_agri_c upper bound; agri_rxn09953_agri_c0_agri_c upper bound; agri_rxn09956_agri_c0_agri_c lower bound; agri_rxn09956_agri_c0_agri_c upper bound; agri_rxn09958_agri_c0_agri_c lower bound; agri_rxn09958_agri_c0_agri_c upper bound; agri_rxn09960_agri_c0_agri_c lower bound.

Boundary reactions, fraction_reaction, leaves the system: agri_rxn09960_agri_c0_agri_c upper bound; agri_rxn09972_agri_c0_agri_c lower bound; agri_rxn09972_agri_c0_agri_c upper bound; agri_rxn09973_agri_c0_agri_c lower bound; agri_rxn09973_agri_c0_agri_c upper bound; agri_rxn09974_agri_c0_agri_c lower bound; agri_rxn09974_agri_c0_agri_c upper bound; agri_rxn09975_agri_c0_agri_c lower bound; agri_rxn09975_agri_c0_agri_c upper bound; agri_rxn09977_agri_c0_agri_c lower bound; agri_rxn09977_agri_c0_agri_c upper bound; agri_rxn10019_agri_c0_agri_c lower bound; agri_rxn10019_agri_c0_agri_c upper bound; agri_rxn10020_agri_c0_agri_c lower bound; agri_rxn10020_agri_c0_agri_c upper bound; agri_rxn10021_agri_c0_agri_c lower bound; agri_rxn10021_agri_c0_agri_c upper bound; agri_rxn10043_c0 upper bound; agri_rxn10053_agri_c0_agri_c upper bound; agri_rxn10054_agri_c0_agri_c upper bound; agri_rxn10056_agri_c0_agri_c upper bound; agri_rxn10057_agri_c0_agri_c upper bound; agri_rxn10058_agri_c0_agri_c upper bound; agri_rxn10059_agri_c0_agri_c upper bound; agri_rxn10060_agri_c0_agri_c upper bound; agri_rxn10123_c0 upper bound; agri_rxn10124_c0 upper bound; agri_rxn10138_c0 upper bound; agri_rxn10232_agri_c0_agri_c lower bound; agri_rxn10232_agri_c0_agri_c upper bound; agri_rxn10233_agri_c0_agri_c lower bound; agri_rxn10233_agri_c0_agri_c upper bound; agri_rxn10234_agri_c0_agri_c lower bound; agri_rxn10234_agri_c0_agri_c upper bound; agri_rxn10235_agri_c0_agri_c lower bound; agri_rxn10235_agri_c0_agri_c upper bound; agri_rxn10236_agri_c0_agri_c lower bound; agri_rxn10236_agri_c0_agri_c upper bound; agri_rxn10237_agri_c0_agri_c lower bound; agri_rxn10237_agri_c0_agri_c upper bound; agri_rxn10253_agri_c0_agri_c upper bound; agri_rxn10254_agri_c0_agri_c upper bound; agri_rxn10259_agri_c0_agri_c lower bound; agri_rxn10259_agri_c0_agri_c upper bound; agri_rxn10260_agri_c0_agri_c lower bound; agri_rxn10260_agri_c0_agri_c upper bound; agri_rxn10261_agri_c0_agri_c lower bound; agri_rxn10261_agri_c0_agri_c upper bound; agri_rxn10262_agri_c0_agri_c lower bound; agri_rxn10262_agri_c0_agri_c upper bound; agri_rxn10263_agri_c0_agri_c lower bound; agri_rxn10263_agri_c0_agri_c upper bound; agri_rxn10264_agri_c0_agri_c lower bound; agri_rxn10264_agri_c0_agri_c upper bound; agri_rxn10265_agri_c0_agri_c upper bound; agri_rxn10266_agri_c0_agri_c upper bound; agri_rxn10344_c0 upper bound; agri_rxn10432_agri_c0_agri_c lower bound; agri_rxn10432_agri_c0_agri_c upper bound; agri_rxn10447_c0 upper bound; agri_rxn10453_c0 upper bound; agri_rxn10481_c0 upper bound; agri_rxn10506_agri_c0_agri_c upper bound; agri_rxn10558_c0 upper bound; agri_rxn10559_c0 lower bound; agri_rxn10559_c0 upper bound; agri_rxn10578_c0 upper bound; agri_rxn10582_agri_c0_agri_c upper bound; agri_rxn10583_agri_c0_agri_c upper bound; agri_rxn10584_agri_c0_agri_c upper bound; agri_rxn10619_agri_c0_agri_c upper bound; agri_rxn10818_c0 upper bound; agri_rxn10820_c0 lower bound; agri_rxn10820_c0 upper bound; agri_rxn10822_c0 upper bound; agri_rxn10832_c0 lower bound; agri_rxn10832_c0 upper bound; agri_rxn10860_c0 upper bound; agri_rxn10862_c0 upper bound; agri_rxn10883_c0 upper bound; agri_rxn10895_c0 lower bound; agri_rxn10895_c0 upper bound; agri_rxn10901_c0 upper bound; agri_rxn10951_agri_c0_agri_c upper bound; agri_rxn10977_c0 upper bound; agri_rxn10985_agri_c0_agri_c upper bound; agri_rxn11007_agri_c0_agri_c lower bound; agri_rxn11007_agri_c0_agri_c upper bound; agri_rxn11132_agri_c0_agri_c upper bound; agri_rxn11152_agri_c0_agri_c lower bound; agri_rxn11152_agri_c0_agri_c upper bound; agri_rxn11158_c0 upper bound; agri_rxn11208_agri_c0_agri_c lower bound; agri_rxn11208_agri_c0_agri_c upper bound; agri_rxn11245_agri_c0_agri_c upper bound; agri_rxn11551_agri_c0_agri_c lower bound; agri_rxn11551_agri_c0_agri_c upper bound; agri_rxn11552_agri_c0_agri_c lower bound; agri_rxn11552_agri_c0_agri_c upper bound; agri_rxn11569_agri_c0_agri_c lower bound; agri_rxn11569_agri_c0_agri_c upper bound; agri_rxn11577_agri_c0_agri_c lower bound; agri_rxn11577_agri_c0_agri_c upper bound; agri_rxn11731_agri_c0_agri_c lower bound; agri_rxn11731_agri_c0_agri_c upper bound; agri_rxn11732_agri_c0_agri_c lower bound; agri_rxn11732_agri_c0_agri_c upper bound; agri_rxn11735_agri_c0_agri_c upper bound; agri_rxn11749_agri_c0_agri_c upper bound; agri_rxn11750_agri_c0_agri_c lower bound; agri_rxn11750_agri_c0_agri_c upper bound; agri_rxn11754_agri_c0_agri_c lower bound; agri_rxn11754_agri_c0_agri_c upper bound; agri_rxn11755_agri_c0_agri_c lower bound; agri_rxn11755_agri_c0_agri_c upper bound; agri_rxn11757_agri_c0_agri_c lower bound; agri_rxn11757_agri_c0_agri_c upper bound; agri_rxn11758_agri_c0_agri_c lower bound; agri_rxn11758_agri_c0_agri_c upper bound; agri_rxn11765_agri_c0_agri_c lower bound; agri_rxn11765_agri_c0_agri_c upper bound; agri_rxn11768_agri_c0_agri_c lower bound; agri_rxn11768_agri_c0_agri_c upper bound; agri_rxn11771_agri_c0_agri_c upper bound; agri_rxn11772_agri_c0_agri_c upper bound; agri_rxn11773_agri_c0_agri_c lower bound; agri_rxn11773_agri_c0_agri_c upper bound; agri_rxn11794_agri_c0_agri_c lower bound; agri_rxn11794_agri_c0_agri_c upper bound; agri_rxn11809_agri_c0_agri_c lower bound; agri_rxn11809_agri_c0_agri_c upper bound; agri_rxn11810_agri_c0_agri_c lower bound; agri_rxn11810_agri_c0_agri_c upper bound; agri_rxn11811_agri_c0_agri_c lower bound; agri_rxn11811_agri_c0_agri_c upper bound; agri_rxn11834_agri_c0_agri_c lower bound; agri_rxn11834_agri_c0_agri_c upper bound; agri_rxn11835_agri_c0_agri_c lower bound; agri_rxn11835_agri_c0_agri_c upper bound; agri_rxn11838_agri_c0_agri_c lower bound; agri_rxn11838_agri_c0_agri_c upper bound; agri_rxn11896_agri_c0_agri_c lower bound; agri_rxn11896_agri_c0_agri_c upper bound; agri_rxn11943_agri_c0_agri_c lower bound; agri_rxn11943_agri_c0_agri_c upper bound; agri_rxn11966_agri_c0_agri_c lower bound; agri_rxn11966_agri_c0_agri_c upper bound; agri_rxn11968_agri_c0_agri_c lower bound; agri_rxn11968_agri_c0_agri_c upper bound; agri_rxn11997_agri_c0_agri_c upper bound.

Boundary reactions, fraction_reaction, leaves the system: agri_rxn12003_agri_c0_agri_c lower bound; agri_rxn12003_agri_c0_agri_c upper bound; agri_rxn12049_agri_c0_agri_c lower bound; agri_rxn12049_agri_c0_agri_c upper bound; agri_rxn12193_agri_c0_agri_c lower bound; agri_rxn12193_agri_c0_agri_c upper bound; agri_rxn12204_agri_c0_agri_c lower bound; agri_rxn12204_agri_c0_agri_c upper bound; agri_rxn12364_c0 lower bound; agri_rxn12364_c0 upper bound; agri_rxn12365_c0 lower bound; agri_rxn12365_c0 upper bound; agri_rxn12366_c0 lower bound; agri_rxn12366_c0 upper bound; agri_rxn12367_c0 lower bound; agri_rxn12367_c0 upper bound; agri_rxn12368_c0 lower bound; agri_rxn12368_c0 upper bound; agri_rxn12371_c0 lower bound; agri_rxn12371_c0 upper bound; agri_rxn12375_c0 lower bound; agri_rxn12375_c0 upper bound; agri_rxn12377_c0 lower bound; agri_rxn12377_c0 upper bound; agri_rxn12381_c0 lower bound; agri_rxn12381_c0 upper bound; agri_rxn12418_c0 lower bound; agri_rxn12418_c0 upper bound; agri_rxn12423_c0 lower bound; agri_rxn12423_c0 upper bound; agri_rxn12427_c0 lower bound; agri_rxn12427_c0 upper bound; agri_rxn12428_c0 lower bound; agri_rxn12428_c0 upper bound; agri_rxn12431_c0 lower bound; agri_rxn12431_c0 upper bound; agri_rxn12433_c0 lower bound; agri_rxn12433_c0 upper bound; agri_rxn12435_c0 lower bound; agri_rxn12435_c0 upper bound; agri_rxn12440_c0 lower bound; agri_rxn12440_c0 upper bound; agri_rxn12445_c0 lower bound; agri_rxn12445_c0 upper bound; agri_rxn12446_c0 lower bound; agri_rxn12446_c0 upper bound; agri_rxn12451_c0 lower bound; agri_rxn12451_c0 upper bound; agri_rxn12456_c0 lower bound; agri_rxn12456_c0 upper bound; agri_rxn12459_c0 lower bound; agri_rxn12459_c0 upper bound; agri_rxn12460_c0 lower bound; agri_rxn12460_c0 upper bound; agri_rxn12504_c0 upper bound; agri_rxn12510_agri_c0_agri_c upper bound; agri_rxn12512_agri_c0_agri_c upper bound; agri_rxn12529_c0 upper bound; agri_rxn12549_c0 lower bound; agri_rxn12549_c0 upper bound; agri_rxn12554_c0 lower bound; agri_rxn12554_c0 upper bound; agri_rxn12562_c0 lower bound; agri_rxn12562_c0 upper bound; agri_rxn12574_c0 lower bound; agri_rxn12574_c0 upper bound; agri_rxn12633_agri_c0_agri_c upper bound; agri_rxn12635_agri_c0_agri_c upper bound; agri_rxn12637_agri_c0_agri_c upper bound; agri_rxn12639_agri_c0_agri_c upper bound; agri_rxn12641_agri_c0_agri_c upper bound; agri_rxn12642_agri_c0_agri_c upper bound; agri_rxn12643_agri_c0_agri_c upper bound; agri_rxn12646_agri_c0_agri_c upper bound; agri_rxn12649_agri_c0_agri_c upper bound; agri_rxn12681_agri_c0_agri_c lower bound; agri_rxn12681_agri_c0_agri_c upper bound; agri_rxn12739_agri_c0_agri_c lower bound; agri_rxn12739_agri_c0_agri_c upper bound; agri_rxn12778_agri_c0_agri_c lower bound; agri_rxn12778_agri_c0_agri_c upper bound; agri_rxn12781_agri_c0_agri_c lower bound; agri_rxn12781_agri_c0_agri_c upper bound; agri_rxn12782_agri_c0_agri_c lower bound; agri_rxn12782_agri_c0_agri_c upper bound; agri_rxn12811_c0 lower bound; agri_rxn12811_c0 upper bound; agri_rxn13182_agri_c0_agri_c upper bound; agri_rxn13229_c0 upper bound; agri_rxn13301_c0 upper bound; agri_rxn13314_c0 upper bound; agri_rxn13321_c0 upper bound; agri_rxn13339_c0 upper bound; agri_rxn13392_c0 lower bound; agri_rxn13411_c0 upper bound; agri_rxn13419_agri_c0_agri_c lower bound; agri_rxn13419_agri_c0_agri_c upper bound; agri_rxn13450_agri_c0_agri_c lower bound; agri_rxn13450_agri_c0_agri_c upper bound; agri_rxn13660_c0 lower bound; agri_rxn13660_c0 upper bound; agri_rxn13688_c0 upper bound; agri_rxn13690_agri_c0_agri_c upper bound; agri_rxn13691_agri_c0_agri_c upper bound; agri_rxn13706_c0 lower bound; agri_rxn13706_c0 upper bound; agri_rxn13707_c0 upper bound; agri_rxn13709_agri_c0_agri_c upper bound; agri_rxn13727_c0 upper bound; agri_rxn13729_c0 lower bound; agri_rxn13729_c0 upper bound; agri_rxn13741_agri_c0_agri_c upper bound; agri_rxn13753_c0 upper bound; agri_rxn13759_c0 lower bound; agri_rxn13759_c0 upper bound; agri_rxn13766_c0 lower bound; agri_rxn13773_agri_c0_agri_c lower bound; agri_rxn13773_agri_c0_agri_c upper bound; agri_rxn13788_agri_c0_agri_c upper bound; agri_rxn13794_c0 upper bound; agri_rxn13849_c0 upper bound; agri_rxn13853_c0 upper bound; agri_rxn14007_agri_c0_agri_c lower bound; agri_rxn14007_agri_c0_agri_c upper bound; agri_rxn14017_agri_c0_agri_c upper bound; agri_rxn14022_agri_c0_agri_c lower bound; agri_rxn14022_agri_c0_agri_c upper bound; agri_rxn14044_agri_c0_agri_c lower bound; agri_rxn14044_agri_c0_agri_c upper bound; agri_rxn14054_agri_c0_agri_c lower bound; agri_rxn14054_agri_c0_agri_c upper bound; agri_rxn14058_agri_c0_agri_c upper bound; agri_rxn14060_agri_c0_agri_c lower bound; agri_rxn14060_agri_c0_agri_c upper bound; agri_rxn14089_agri_c0_agri_c lower bound; agri_rxn14089_agri_c0_agri_c upper bound; agri_rxn14120_agri_c0_agri_c lower bound; agri_rxn14123_agri_c0_agri_c lower bound; agri_rxn14123_agri_c0_agri_c upper bound; agri_rxn14138_agri_c0_agri_c lower bound; agri_rxn14138_agri_c0_agri_c upper bound; agri_rxn14167_agri_c0_agri_c upper bound; agri_rxn14245_agri_c0_agri_c upper bound; agri_rxn14246_agri_c0_agri_c lower bound; agri_rxn14246_agri_c0_agri_c upper bound; agri_rxn14270_agri_c0_agri_c lower bound; agri_rxn14270_agri_c0_agri_c upper bound; agri_rxn14276_agri_c0_agri_c lower bound; agri_rxn14276_agri_c0_agri_c upper bound; agri_rxn14359_agri_c0_agri_c lower bound.

Boundary reactions, fraction_reaction, leaves the system: agri_rxn14359_agri_c0_agri_c upper bound; agri_rxn14382_agri_c0_agri_c lower bound; agri_rxn14382_agri_c0_agri_c upper bound; agri_rxn15021_agri_c0_agri_c lower bound; agri_rxn15022_agri_c0_agri_c upper bound; agri_rxn15023_agri_c0_agri_c upper bound; agri_rxn15045_agri_c0_agri_c lower bound; agri_rxn15045_agri_c0_agri_c upper bound; agri_rxn15046_agri_c0_agri_c lower bound; agri_rxn15046_agri_c0_agri_c upper bound; agri_rxn15058_agri_c0_agri_c upper bound; agri_rxn15059_agri_c0_agri_c upper bound; agri_rxn15061_agri_c0_agri_c upper bound; agri_rxn15063_agri_c0_agri_c upper bound; agri_rxn15064_agri_c0_agri_c lower bound; agri_rxn15064_agri_c0_agri_c upper bound; agri_rxn15065_agri_c0_agri_c upper bound; agri_rxn15066_agri_c0_agri_c upper bound; agri_rxn15072_agri_c0_agri_c lower bound; agri_rxn15072_agri_c0_agri_c upper bound; agri_rxn15081_agri_c0_agri_c upper bound; agri_rxn15084_agri_c0_agri_c upper bound; agri_rxn15094_agri_c0_agri_c upper bound; agri_rxn15108_agri_c0_agri_c upper bound; agri_rxn15113_agri_c0_agri_c lower bound; agri_rxn15113_agri_c0_agri_c upper bound; agri_rxn15114_agri_c0_agri_c lower bound; agri_rxn15114_agri_c0_agri_c upper bound; agri_rxn15115_agri_c0_agri_c lower bound; agri_rxn15115_agri_c0_agri_c upper bound; agri_rxn15116_agri_c0_agri_c lower bound; agri_rxn15116_agri_c0_agri_c upper bound; agri_rxn15118_agri_c0_agri_c lower bound; agri_rxn15118_agri_c0_agri_c upper bound; agri_rxn15122_agri_c0_agri_c lower bound; agri_rxn15122_agri_c0_agri_c upper bound; agri_rxn15123_agri_c0_agri_c lower bound; agri_rxn15123_agri_c0_agri_c upper bound; agri_rxn15126_agri_c0_agri_c lower bound; agri_rxn15126_agri_c0_agri_c upper bound; agri_rxn15127_agri_c0_agri_c lower bound; agri_rxn15127_agri_c0_agri_c upper bound; agri_rxn15148_agri_c0_agri_c upper bound; agri_rxn15149_agri_c0_agri_c upper bound; agri_rxn15150_agri_c0_agri_c upper bound; agri_rxn15162_agri_c0_agri_c lower bound; agri_rxn15162_agri_c0_agri_c upper bound; agri_rxn15165_agri_c0_agri_c upper bound; agri_rxn15166_agri_c0_agri_c upper bound; agri_rxn15167_agri_c0_agri_c lower bound; agri_rxn15167_agri_c0_agri_c upper bound; agri_rxn15171_agri_c0_agri_c lower bound; agri_rxn15171_agri_c0_agri_c upper bound; agri_rxn15172_agri_c0_agri_c lower bound; agri_rxn15172_agri_c0_agri_c upper bound; agri_rxn15173_agri_c0_agri_c upper bound; agri_rxn15174_agri_c0_agri_c upper bound; agri_rxn15175_agri_c0_agri_c upper bound; agri_rxn15176_agri_c0_agri_c upper bound; agri_rxn15180_agri_c0_agri_c upper bound; agri_rxn15181_agri_c0_agri_c upper bound; agri_rxn15189_agri_c0_agri_c lower bound; agri_rxn15189_agri_c0_agri_c upper bound; agri_rxn15190_agri_c0_agri_c lower bound; agri_rxn15190_agri_c0_agri_c upper bound; agri_rxn15228_agri_c0_agri_c lower bound; agri_rxn15228_agri_c0_agri_c upper bound; agri_rxn15229_agri_c0_agri_c lower bound; agri_rxn15229_agri_c0_agri_c upper bound; agri_rxn15238_agri_c0_agri_c lower bound; agri_rxn15238_agri_c0_agri_c upper bound; agri_rxn15239_agri_c0_agri_c lower bound; agri_rxn15239_agri_c0_agri_c upper bound; agri_rxn15240_agri_c0_agri_c lower bound; agri_rxn15240_agri_c0_agri_c upper bound; agri_rxn15241_agri_c0_agri_c lower bound; agri_rxn15241_agri_c0_agri_c upper bound; agri_rxn15248_agri_c0_agri_c lower bound; agri_rxn15248_agri_c0_agri_c upper bound; agri_rxn15249_agri_c0_agri_c upper bound; agri_rxn15271_agri_c0_agri_c lower bound; agri_rxn15271_agri_c0_agri_c upper bound; agri_rxn15274_agri_c0_agri_c lower bound; agri_rxn15274_agri_c0_agri_c upper bound; agri_rxn15278_agri_c0_agri_c lower bound; agri_rxn15278_agri_c0_agri_c upper bound; agri_rxn15279_agri_c0_agri_c lower bound; agri_rxn15279_agri_c0_agri_c upper bound; agri_rxn15280_agri_c0_agri_c lower bound; agri_rxn15280_agri_c0_agri_c upper bound; agri_rxn15281_agri_c0_agri_c lower bound; agri_rxn15281_agri_c0_agri_c upper bound; agri_rxn15284_agri_c0_agri_c upper bound; agri_rxn15287_agri_c0_agri_c upper bound; agri_rxn15288_agri_c0_agri_c upper bound; agri_rxn15298_agri_c0_agri_c upper bound; agri_rxn15307_agri_c0_agri_c lower bound; agri_rxn15307_agri_c0_agri_c upper bound; agri_rxn15317_agri_c0_agri_c lower bound; agri_rxn15317_agri_c0_agri_c upper bound; agri_rxn15319_agri_c0_agri_c lower bound; agri_rxn15319_agri_c0_agri_c upper bound; agri_rxn15333_agri_c0_agri_c upper bound; agri_rxn15334_agri_c0_agri_c upper bound; agri_rxn15341_agri_c0_agri_c lower bound; agri_rxn15341_agri_c0_agri_c upper bound; agri_rxn15345_agri_c0_agri_c lower bound; agri_rxn15345_agri_c0_agri_c upper bound; agri_rxn15346_agri_c0_agri_c lower bound; agri_rxn15346_agri_c0_agri_c upper bound; agri_rxn15354_agri_c0_agri_c lower bound; agri_rxn15354_agri_c0_agri_c upper bound; agri_rxn15364_agri_c0_agri_c lower bound; agri_rxn15364_agri_c0_agri_c upper bound; agri_rxn15370_agri_c0_agri_c upper bound; agri_rxn15373_agri_c0_agri_c lower bound; agri_rxn15373_agri_c0_agri_c upper bound; agri_rxn15395_agri_c0_agri_c lower bound; agri_rxn15395_agri_c0_agri_c upper bound; agri_rxn15401_agri_c0_agri_c upper bound; agri_rxn15410_agri_c0_agri_c lower bound; agri_rxn15410_agri_c0_agri_c upper bound; agri_rxn15435_agri_c0_agri_c upper bound; agri_rxn15466_agri_c0_agri_c lower bound; agri_rxn15466_agri_c0_agri_c upper bound; agri_rxn15467_agri_c0_agri_c upper bound; agri_rxn15490_agri_c0_agri_c upper bound; agri_rxn15491_agri_c0_agri_c lower bound; agri_rxn15491_agri_c0_agri_c upper bound; agri_rxn15493_agri_c0_agri_c upper bound; agri_rxn15494_agri_c0_agri_c upper bound; agri_rxn15495_agri_c0_agri_c lower bound; agri_rxn15495_agri_c0_agri_c upper bound; agri_rxn15500_agri_c0_agri_c upper bound; agri_rxn15507_agri_c0_agri_c lower bound; agri_rxn15507_agri_c0_agri_c upper bound; agri_rxn15510_agri_c0_agri_c lower bound; agri_rxn15510_agri_c0_agri_c upper bound; agri_rxn15511_agri_c0_agri_c lower bound; agri_rxn15511_agri_c0_agri_c upper bound; agri_rxn15539_agri_c0_agri_c upper bound; agri_rxn15630_agri_c0_agri_c lower bound; agri_rxn15630_agri_c0_agri_c upper bound; agri_rxn15632_agri_c0_agri_c upper bound; agri_rxn15633_agri_c0_agri_c upper bound; agri_rxn15640_agri_c0_agri_c lower bound; agri_rxn15640_agri_c0_agri_c upper bound; agri_rxn15658_agri_c0_agri_c lower bound; agri_rxn15658_agri_c0_agri_c upper bound; agri_rxn15659_agri_c0_agri_c lower bound.

Boundary reactions, fraction_reaction, leaves the system: agri_rxn15659_agri_c0_agri_c upper bound; agri_rxn15660_agri_c0_agri_c lower bound; agri_rxn15660_agri_c0_agri_c upper bound; agri_rxn15694_agri_c0_agri_c lower bound; agri_rxn15694_agri_c0_agri_c upper bound; agri_rxn15699_agri_c0_agri_c upper bound; agri_rxn15726_agri_c0_agri_c lower bound; agri_rxn15726_agri_c0_agri_c upper bound; agri_rxn15745_agri_c0_agri_c upper bound; agri_rxn15833_agri_c0_agri_c lower bound; agri_rxn15833_agri_c0_agri_c upper bound; agri_rxn15938_agri_c0_agri_c lower bound; agri_rxn15938_agri_c0_agri_c upper bound; agri_rxn16114_agri_c0_agri_c lower bound; agri_rxn16114_agri_c0_agri_c upper bound; agri_rxn16140_agri_c0_agri_c lower bound; agri_rxn16140_agri_c0_agri_c upper bound; agri_rxn16206_agri_c0_agri_c lower bound; agri_rxn16206_agri_c0_agri_c upper bound; agri_rxn16213_agri_c0_agri_c upper bound; agri_rxn16218_agri_c0_agri_c upper bound; agri_rxn19124_agri_c0_agri_c lower bound; agri_rxn19124_agri_c0_agri_c upper bound; agri_rxn20643_agri_c0_agri_c upper bound; agri_rxn21855_agri_c0_agri_c lower bound; agri_rxn21855_agri_c0_agri_c upper bound; agri_rxn23042_agri_c0_agri_c upper bound; agri_rxn23236_agri_c0_agri_c upper bound; agri_rxn25123_agri_c0_agri_c upper bound; agri_rxn25164_agri_c0_agri_c lower bound; agri_rxn25164_agri_c0_agri_c upper bound; agri_rxn25456_agri_c0_agri_c upper bound; agri_rxn25837_agri_c0_agri_c upper bound; agri_rxn25838_agri_c0_agri_c upper bound; agri_rxn25839_agri_c0_agri_c upper bound; agri_rxn26477_agri_c0_agri_c lower bound; agri_rxn27289_agri_c0_agri_c upper bound; agri_rxn27362_c0 lower bound; agri_rxn27362_c0 upper bound; agri_rxn27984_agri_c0_agri_c upper bound; agri_rxn31312_agri_c0_agri_c lower bound; agri_rxn31312_agri_c0_agri_c upper bound; agri_rxn32623_agri_c0_agri_c upper bound; agri_rxn32808_agri_c0_agri_c upper bound; agri_rxn33047_agri_c0_agri_c upper bound; agri_rxn33160_agri_c0_agri_c lower bound; agri_rxn33160_agri_c0_agri_c upper bound; agri_rxn33320_agri_c0_agri_c upper bound; agri_rxn33576_agri_c0_agri_c upper bound; agri_rxn33589_agri_c0_agri_c upper bound; agri_rxn33674_agri_c0_agri_c upper bound; agri_rxn33834_agri_c0_agri_c upper bound; agri_rxn33862_agri_c0_agri_c lower bound; agri_rxn33862_agri_c0_agri_c upper bound; agri_rxn34724_agri_c0_agri_c upper bound; agri_rxn38189_agri_c0_agri_c upper bound; agri_rxn38279_agri_c0_agri_c upper bound; agri_rxn38971_agri_c0_agri_c lower bound; agri_rxn38972_agri_c0_agri_c lower bound; agri_rxn38972_agri_c0_agri_c upper bound; agri_rxn39250_agri_c0_agri_c upper bound; agri_rxn39251_agri_c0_agri_c lower bound; agri_rxn39251_agri_c0_agri_c upper bound; agri_rxn39252_agri_c0_agri_c lower bound; agri_rxn39252_agri_c0_agri_c upper bound; agri_rxn41668_agri_c0_agri_c upper bound; agri_rxn41718_agri_c0_agri_c upper bound; agri_rxn41945_agri_c0_agri_c lower bound; agri_rxn41945_agri_c0_agri_c upper bound; agri_rxn41954_agri_c0_agri_c lower bound; agri_rxn41954_agri_c0_agri_c upper bound; agri_rxn42355_agri_c0_agri_c upper bound; agri_rxn42927_agri_c0_agri_c lower bound; agri_rxn42927_agri_c0_agri_c upper bound; agri_rxn43262_c0 lower bound; agri_rxn43262_c0 upper bound; agri_rxn46006_agri_c0_agri_c upper bound; agri_rxn46036_agri_c0_agri_c upper bound; agri_rxn47796_agri_c0_agri_c upper bound; agri_rxn90001_agri_c0_agri_c upper bound; agri_rxn90019_c0 upper bound; agri_rxn90029_agri_c0_agri_c upper bound; agri_rxn90055_c0 upper bound; agri_rxn90058_c0 lower bound; agri_rxn90058_c0 upper bound; agri_rxn90070_agri_c0_agri_c lower bound; agri_rxn90072_agri_c0_agri_c lower bound; agri_rxn90076_c0 lower bound; agri_rxn90076_c0 upper bound; agri_rxn90084_agri_c0_agri_c upper bound; agri_rxn90115_agri_c0_agri_c upper bound; agri_rxn05319_c0 lower bound; agri_rxn05319_c0 upper bound; agri_rxn05467_c0 lower bound; agri_rxn05467_c0 upper bound; agri_rxn05468_c0 lower bound; agri_rxn05468_c0 upper bound; agri_rxn05481_c0 lower bound; agri_rxn05481_c0 upper bound; agri_rxn05667_c0 lower bound; agri_rxn05667_c0 upper bound; agri_rxn07919_c0 lower bound; agri_rxn07919_c0 upper bound; agri_rxn07921_c0 lower bound; agri_rxn07921_c0 upper bound; agri_rxn08032_c0 lower bound; agri_rxn08032_c0 upper bound; agri_rxn08276_c0 lower bound; agri_rxn08276_c0 upper bound; agri_rxn08358_c0 lower bound; agri_rxn08358_c0 upper bound; agri_rxn08359_c0 lower bound; agri_rxn08359_c0 upper bound; agri_rxn08428_c0 lower bound; agri_rxn08428_c0 upper bound; agri_rxn08461_c0 lower bound; agri_rxn08461_c0 upper bound; agri_rxn08635_c0 lower bound; agri_rxn08635_c0 upper bound; agri_rxn08685_c0 lower bound; agri_rxn08685_c0 upper bound; agri_rxn08689_c0 lower bound; agri_rxn08689_c0 upper bound; agri_rxn08751_c0 lower bound; agri_rxn08751_c0 upper bound; agri_rxn08956_c0 lower bound; agri_rxn08956_c0 upper bound; agri_rxn08966_c0 lower bound; agri_rxn08966_c0 upper bound; agri_rxn09008_c0 lower bound; agri_rxn09008_c0 upper bound; agri_rxn09169_c0 lower bound; agri_rxn09169_c0 upper bound; agri_rxn09317_c0 lower bound; agri_rxn09317_c0 upper bound; agri_rxn10470_c0 lower bound; agri_rxn10470_c0 upper bound; agri_rxn10471_c0 lower bound; agri_rxn10471_c0 upper bound; agri_rxn10480_c0 lower bound; agri_rxn10480_c0 upper bound; agri_rxn10570_c0 lower bound; agri_rxn10570_c0 upper bound; agri_rxn10577_c0 lower bound; agri_rxn10577_c0 upper bound; agri_rxn31154_c0 lower bound; agri_rxn31154_c0 upper bound; agri_rxn39175_c0 lower bound; agri_rxn39175_c0 upper bound; agri_rxn90022_c0 lower bound.